Organism: Acinetobacter haemolyticus NIPH 261
Category: Metabolite Pathway / Metabolic
Propagated by homology from SMP0002090

Description
Methylglyoxal, also known as pyruvaldehyde, is a cytotoxic compound derived from pyruvic acid. In E. coli, there are at least eight pathways that are responsible for the detoxification of methylglyoxal. The first reaction in this pathway is the reduction of pyruvaldehyde to (S)-lactaldehyde, along with the cofactor NADH, catalyzed by 2,5-diketo-D-gluconic acid reductase subunits A and B. Following this, (S)-lactaldehyde is dehydrogenated into L-lactic acid by the lactaldehyde dehydrogenase enzyme, also using NAD as a cofactor. Finally, L-lactic acid is converted to pyruvic acid by L-lactate dehydrogenase in a reaction involving the reduction of an electron acceptor. Pyruvic acid is then used in glycolysis and pyruvate dehydrogenase pathways.

Pathway: Methylglyoxal Degradation IV (SMP0532742)